Histidine Metabolism in Escherichia coli str. K-12 substr. MG1655
Subsystem of mannoseaerobicNH4 (SBRG/MetPath), a genome-scale metabolic model of Escherichia coli str. K-12 substr. MG1655. It holds 10 reactions and 9 genes.

1. Phosphoribosylpyrophosphate synthetase, EC 2.7.6.1
   ATP + Alpha-D-Ribose 5-phosphate <-> AMP + H+ + 5-Phospho-alpha-D-ribose 1-diphosphate  (cytosol)
   Genes: prs [b1207]

2. ATP phosphoribosyltransferase, EC 2.4.2.17
   ATP + 5-Phospho-alpha-D-ribose 1-diphosphate -> Diphosphate + 1-(5-Phosphoribosyl)-ATP  (cytosol)
   Genes: hisG [b2019]

3. Phosphoribosyl-ATP pyrophosphatase, EC 3.6.1.31
   H2O + 1-(5-Phosphoribosyl)-ATP -> H+ + Diphosphate + 1-(5-Phosphoribosyl)-AMP  (cytosol)
   Genes: hisI [b2026]

4. Phosphoribosyl-AMP cyclohydrolase, EC 3.5.4.19
   H2O + 1-(5-Phosphoribosyl)-AMP -> 1-(5-Phosphoribosyl)-5-[(5-phosphoribosylamino)methylideneamino]imidazole-4-carboxamide  (cytosol)
   Genes: hisI [b2026]

5. 1-(5-phosphoribosyl)-5-[(5-phosphoribosylamino)methylideneamino)imidazole-4-carboxamide isomerase, EC 5.3.1.16
   1-(5-Phosphoribosyl)-5-[(5-phosphoribosylamino)methylideneamino]imidazole-4-carboxamide <-> 5-[(5-phospho-1-deoxyribulos-1-ylamino)methylideneamino]-1-(5-phosphoribosyl)imidazole-4-carboxamide  (cytosol)
   Genes: hisA [b2024]

6. Imidazole-glycerol-3-phosphate synthase, EC 2.4.2.-, 4.1.3.-, 4.3.2.
   L-Glutamine + 5-[(5-phospho-1-deoxyribulos-1-ylamino)methylideneamino]-1-(5-phosphoribosyl)imidazole-4-carboxamide -> 5-Amino-1-(5-Phospho-D-ribosyl)imidazole-4-carboxamide + D-erythro-1-(Imidazol-4-yl)glycerol 3-phosphate + L-Glutamate + H+  (cytosol)
   Genes: hisH [b2023] and hisF [b2025]

7. Imidazoleglycerol-phosphate dehydratase, EC 4.2.1.19
   D-erythro-1-(Imidazol-4-yl)glycerol 3-phosphate -> H2O + 3-(Imidazol-4-yl)-2-oxopropyl phosphate  (cytosol)
   Genes: hisB [b2022]

8. Histidinol-phosphate transaminase, EC 2.6.1.9
   L-Glutamate + 3-(Imidazol-4-yl)-2-oxopropyl phosphate -> 2-Oxoglutarate + L-Histidinol phosphate  (cytosol)
   Genes: hisC [b2021]

9. Histidinol-phosphatase, EC 3.1.3.15
   H2O + L-Histidinol phosphate -> L-Histidinol + Phosphate  (cytosol)
   Genes: hisB [b2022]

10. Histidinol dehydrogenase, EC 1.1.1.23
   H2O + L-Histidinol + 2 NAD+ -> 3 H+ + L-Histidine + 2 NADH  (cytosol)
   Genes: hisD [b2020]

Genes: hisG, hisD, hisB, hisC, hisH, hisF, hisI, hisA, prs